Model Exported from COBRA Toolbox (emilpaulitz/PCM): Lysine biosynthesis
Organism: an organism or community that the file does not name
8 reactions and 7 genes.

reaction | equation | compartment | EC | gene rule | PMID
ATP:L-aspartate 4-phosphotransferase | Adenosine 5-triphosphate + Aspartate -> Adenosine 5-diphosphate + Aspartyl-4-phosphate | chloroplast | 2.7.2.4 | ATN13_3G11080 or ATN13_4G26920 or ATN13_5G21110 | -
L-Aspartate-4-semialdehyde:NADP+ oxidoreductase (phosphorylating) | Nicotinamide adenine dinucleotide phosphate + Orthophosphate + Aspartate 4-semialdehyde <-> Nicotinamide adenine dinucleotide phosphate - reduced + H+, proton + Aspartyl-4-phosphate | chloroplast | 1.2.1.11 | - | -
L-Homoserine:NAD+ oxidoreductase | Nicotinamide adenine dinucleotide + Homoserine <-> Nicotinamide adenine dinucleotide - reduced + H+, proton + Aspartate 4-semialdehyde | chloroplast | 1.1.1.3 | ATN13_4G26920 | -
L-homoserine:NADP+ oxidoreductase | Nicotinamide adenine dinucleotide phosphate + Homoserine <-> Nicotinamide adenine dinucleotide phosphate - reduced + H+, proton + Aspartate 4-semialdehyde | chloroplast | 1.1.1.3 | ATN13_4G26920 | -
2,3,4,5-tetrahydrodipicolinate:NAD+ 4-oxidoreductase | H2O, water + Nicotinamide adenine dinucleotide + 2,3,4,5-Tetrahydrodipicolinate <-> Nicotinamide adenine dinucleotide - reduced + H+, proton + (2S,4S)-4-Hydroxy-2,3,4,5-tetrahydrodipicolinate | chloroplast | 1.17.1.8 | ATN13_2G43160 or ATN13_3G55090 | -
2,3,4,5-tetrahydrodipicolinate:NADP+ 4-oxidoreductase | H2O, water + Nicotinamide adenine dinucleotide phosphate + 2,3,4,5-Tetrahydrodipicolinate <-> Nicotinamide adenine dinucleotide phosphate - reduced + H+, proton + (2S,4S)-4-Hydroxy-2,3,4,5-tetrahydrodipicolinate | chloroplast | 1.17.1.8 | ATN13_2G43160 or ATN13_3G55090 | -
LL-2,6-diaminoheptanedioate:2-oxoglutarate aminotransferase | alpha-Ketoglutarate, 2-Oxoglutarate + Diaminopimelate <-> H2O, water + Glutamate + H+, proton + 2,3,4,5-Tetrahydrodipicolinate | chloroplast | 2.6.1.83 | ATN13_4G40880 | -
LL-2,6-Diaminoheptanedioate 2-epimerase | Diaminopimelate <-> meso-Diaminopimelate | chloroplast | 5.1.1.7 | ATN13_3G49200 | -